AGORA2 Staphylococcus aureus M0075: Pyrimidine catabolism
Organism: Staphylococcus aureus M0075
10 reactions and 4 genes.

reaction | equation | compartment | EC | gene rule | PMID
DCMPDA: DCMP Deaminase | dCMP + H2O + H+ <-> dUMP + Ammonium | cytosol | 3.5.4.12 | I889_RS07385 | -
NTD1: 5-Nucleotidase (dUMP) | dUMP + H2O -> Deoxyuridine + phosphate | cytosol | 3.1.3.5, 3.1.3.89 | I889_RS13405 | -
NTD2: 5-Nucleotidase (UMP) | H2O + UMP -> phosphate + Uridine | cytosol | 3.1.3.5 | I889_RS13405 | -
PYNP2r: Pyrimidine-Nucleoside Phosphorylase (Uracil) | phosphate + Uridine <-> alpha-D-Ribose 1-phosphate + uracil | cytosol | 2.4.2.2, 2.4.2.3 | I889_RS10445 | -
PYNP1r: pyrimidine nucleoside phosphorylase cytosine | cytosine + alpha-D-Ribose 1-phosphate <-> Cytidine + phosphate | cytosol | 2.4.2.2 | I889_RS10445 | -
CYTD: Cytidine Deaminase | Cytidine + H2O + H+ -> Ammonium + Uridine | cytosol | 3.5.4.5 | I889_RS07285 | -
NTD3: 5-Nucleotidase (dCMP) | dCMP + H2O -> Deoxycytidine + phosphate | cytosol | 3.1.3.5, 3.1.3.89 | I889_RS13405 | -
DCYTD: Deoxycytidine Deaminase | Deoxycytidine + H2O + H+ -> Deoxyuridine + Ammonium | cytosol | 3.5.4.5 | I889_RS07285 | -
NTD4: 5-Nucleotidase (CMP) | CMP + H2O -> Cytidine + phosphate | cytosol | 3.1.3.5, 3.1.3.91 | I889_RS13405 | -
NTD5: 5-Nucleotidase (dTMP) | dTMP + H2O -> phosphate + Thymidine | cytosol | 3.1.3.35, 3.1.3.5, 3.1.3.89 | I889_RS13405 | -

Genes: I889_RS07285, I889_RS07385, I889_RS13405, I889_RS10445